Pantothenate and CoA biosynthesis in an organism or community that the file does not name
Subsystem of TBhypo3463_SEED_model (joshamilton/Hamilton_acI_2017), a genome-scale metabolic model of an organism or community that the file does not name. It holds 11 reactions and 8 genes.
The model file names no subsystems; reactions are grouped by the subsystem or pathway that their identifiers have in BiGG, VMH, KEGG or MetaCyc, so a group may be only a fragment of its pathway.

1. ATP:pantothenate 4'-phosphotransferase, EC 2.7.1.33
   ATP + PAN <-> 4-phosphopantothenate + ADP  (cytosol_0)
   Genes: TBhypo3463_CDS_230

2. phosphopantothenate-cysteine ligase, EC 6.3.2.5
   L-Cysteine + 4-phosphopantothenate + CTP -> PPi + (R)-4'-Phosphopantothenoyl-L-cysteine + CMP  (cytosol_0)
   Genes: TBhypo3463_CDS_2284

3. N-[(R)-4'-Phosphopantothenoyl]-L-cysteine carboxy-lyase, EC 4.1.1.36
   H+ + (R)-4'-Phosphopantothenoyl-L-cysteine -> CO2 + Phosphopantetheine  (cytosol_0)
   Genes: TBhypo3463_CDS_2284 and TBhypo3463_CDS_2284

4. ATP:pantetheine-4'-phosphate adenylyltransferase, EC 2.7.7.3
   ATP + Phosphopantetheine <-> Dephospho-CoA + PPi  (cytosol_0)
   Genes: TBhypo3463_CDS_2254

5. ATP:dephospho-CoA 3'-phosphotransferase, EC 2.7.1.24
   Dephospho-CoA + ATP -> CoA + ADP  (cytosol_0)
   Genes: TBhypo3463_CDS_2010

6. 4 Phosphopantothenate L cysteine ligase, EC 6.3.2.5
   ATP + L-Cysteine + 4-phosphopantothenate -> AMP + PPi + (R)-4'-Phosphopantothenoyl-L-cysteine  (cytosol_0)
   Genes: TBhypo3463_CDS_2284

7. CoA:apo-[acyl-carrier-protein] pantetheinephosphotransferase, EC 2.7.8.7
   apo-ACP + CoA <-> ACP + Adenosine 3-5-bisphosphate  (cytosol_0)
   Genes: TBhypo3463_CDS_1584

8. 2,3-Dihydroxy-3-methylbutanoate:NADP+ oxidoreductase (isomerizing), EC 1.1.1.86
   H+ + ALCTT + NADPH <-> NADP + 2,3-Dihydroxy-isovalerate  (cytosol_0)
   Genes: TBhypo3463_CDS_1352

9. 2,3-Dihydroxy-3-methylbutanoate hydro-lyase, EC 4.2.1.9
   2,3-Dihydroxy-isovalerate -> 3-Methyl-2-oxobutanoate + H2O  (cytosol_0)
   Genes: TBhypo3463_CDS_1349

10. 5,10-Methylenetetrahydrofolate:3-methyl-2-oxobutanoate, EC 2.1.2.11
   3-Methyl-2-oxobutanoate + H2O + 5-10-Methylenetetrahydrofolate <-> 2-Dehydropantoate + Tetrahydrofolate  (cytosol_0)
   Genes: TBhypo3463_CDS_1613

11. Pantoate NADP 2 oxidoreductase, EC 1.1.1.169
   NADP + Pantoate <-> H+ + 2-Dehydropantoate + NADPH  (cytosol_0)
   Genes: TBhypo3463_CDS_1352